Citric acid cycle in Staphylococcus aureus HI049C
Subsystem of AGORA2 Staphylococcus aureus HI049C, a genome-scale metabolic model of Staphylococcus aureus HI049C, version 2.01. It holds 21 reactions and 21 genes.

1. aconitase (half-reaction A, Citrate hydro-lyase) (ACONTa), EC 4.2.1.3
   Citrate <=> cis-Aconitate + H2O  (cytosol)
   Genes: unknown gene and SW5_RS10450

2. aconitase (half-reaction B, Isocitrate hydro-lyase) (ACONTb), EC 4.2.1.3
   cis-Aconitate + H2O <=> Isocitrate  (cytosol)
   Genes: unknown gene and SW5_RS10450

3. isocitrate dehydrogenase NAD irreversible (ICDHxi)
   Isocitrate + NAD+ => 2-Oxoglutarate + CO2 + NADH  (cytosol)

4. 2-oxoglutarate synthase (rev) (OOR2r), EC 1.2.7.3
   CO2 + Reduced ferredoxin + Succinyl-CoA <=> 2-Oxoglutarate + CoA + Oxidized ferredoxin + H+  (cytosol)
   Genes: 1157000.3.1209_14.peg

5. 2-oxoglutarate dehydrogenase (r0163c), EC 1.2.4.2
   2-Oxoglutarate + H+ + Thiamine diphosphate => 3-Carboxy-1-hydroxypropyl-ThPP + CO2  (cytosol)
   Genes: 1157000.3.1338_12.peg or 1157000.3.1339_11.peg

6. 3-Carboxy-1-hydroxypropyl-ThPP:lipoamide (3CARLPDH), EC 1.2.4.2
   3-Carboxy-1-hydroxypropyl-ThPP + lipoamide <=> S-Succinyldihydrolipoamide + Thiamine diphosphate  (cytosol)
   Genes: 1157000.3.1338_12.peg or 1157000.3.1339_11.peg

7. Isocitrate Dehydrogenase (NADP) (ICDHy), EC 1.1.1.42
   Isocitrate + NADP+ => 2-Oxoglutarate + CO2 + NADPH  (cytosol)
   Genes: 1157000.3.1677_7.peg

8. Oxaloacetate synthase, reversible (OAASr), EC 2.3.3.1, 2.3.3.3, 4.1.3.7
   Citrate + CoA + H+ <=> Acetyl-CoA + H2O + Oxaloacetate  (cytosol)
   Genes: 1157000.3.1678.peg

9. Malate Dehydrogenase (MDH), EC 1.1.1.299, 1.1.1.37
   L-malate + NAD+ <=> H+ + NADH + Oxaloacetate  (cytosol)
   Genes: 1157000.3.223_38.peg or 1157000.3.2576_38.peg

10. phosphoenolpyruvate carboxykinase (PPCK), EC 4.1.1.49
   ATP + Oxaloacetate => ADP + CO2 + Phosphoenolpyruvate  (cytosol)
   Genes: 1157000.3.1773_20.peg

11. succinate dehyrdogenase (SUCD4), EC 1.3.99.1
   FADH2 + Ubiquinone-8 <=> FAD + Ubiquinol-8  (cytosol)
   Genes: (SW5_RS09410 and SW5_RS09415) or SW5_RS09405

12. fumarate reductase (FRD7), EC 1.3.99.1
   Fumarate + Ubiquinol-8 => Ubiquinone-8 + Succinate  (cytosol)

13. succinate dehydrogenase (SUCD1), EC 1.3.5.2
   FAD + Succinate <=> FADH2 + Fumarate  (cytosol)
   Genes: SW5_RS09415 and SW5_RS09410 and SW5_RS09405

14. Fumarase (FUM), EC 4.2.1.2
   Fumarate + H2O <=> L-malate  (cytosol)
   Genes: 1157000.3.1834_36.peg

15. (S)-Malate:FAD oxidoreductase, irreversible (MALFADOi)
   FAD + L-malate => FADH2 + Oxaloacetate  (cytosol)
   Genes: SW5_RS17015 or SW5_RS15845

16. Malate dehydrogenase (ubiquinone 8 as acceptor) (MDH2), EC 1.1.5.4
   L-malate + Ubiquinone-8 => Oxaloacetate + Ubiquinol-8  (cytosol)
   Genes: 1157000.3.2341_40.peg

17. Malate dehydrogenase (menaquinone 8 as acceptor) (MDH3), EC 1.1.5.4
   L-malate + Menaquinone 8 => Menaquinol 8 + Oxaloacetate  (cytosol)
   Genes: 1157000.3.2341_40.peg

18. succinate dehydrogenase (irreversible) (SUCDi), EC 1.3.5.2
   Ubiquinone-8 + Succinate => Fumarate + Ubiquinol-8  (cytosol)
   Genes: 1157000.3.1064_32.peg or 1157000.3.1065_27.peg or 1157000.3.1066_28.peg

19. succinate dehydrogenase (irreversible) (menaquinone8) (SUCDimq)
   Menaquinone 8 + Succinate => Fumarate + Menaquinol 8  (cytosol)
   Genes: 1157000.3.1064_32.peg or 1157000.3.1065_27.peg or 1157000.3.1066_28.peg

20. succinyl-CoA synthetase (ADP-forming) (SUCOAS), EC 6.2.1.5
   ATP + CoA + Succinate <=> ADP + phosphate + Succinyl-CoA  (cytosol)
   Genes: 1157000.3.1164_21.peg or 1157000.3.1165_20.peg

21. succinyl-CoA:enzyme N6-(dihydrolipoyl)lysine S-succinyltransferase, irreversible (r0556ci)
   dihydrolipoamide + Succinyl-CoA => S-Succinyldihydrolipoamide + CoA  (cytosol)
   Genes: 1157000.3.1338_12.peg or 1157000.3.1339_11.peg